Lactobacillus crispatus strain VMC4 (Tjmoutinho/Lactobacillus): genome-scale metabolic model of Lactobacillus crispatus
File 47770.29.xml in the GitHub repository Tjmoutinho/Lactobacillus.

The model has 914 reactions, 987 metabolites and 452 genes. Metabolites by compartment: cytosol 896, extracellular 91.
The model file names no subsystems; reactions are grouped by the subsystem or pathway that their identifiers have in BiGG, VMH, KEGG or MetaCyc, so a group may be only a fragment of its pathway.

Subsystems (reactions, genes):
- Reactions with no subsystem: 252, 188
- Transport: 96, 80
- Exchange and demand reactions: 92, 0
- Purine metabolism: 38, 31
- Pyrimidine metabolism: 36, 36
- Porphyrin and chlorophyll metabolism: 24, 1
- Glycolysis / Gluconeogenesis: 17, 24
- Glycine, serine and threonine metabolism: 15, 18
- Amino sugar and nucleotide sugar metabolism: 14, 12
- Pentose phosphate pathway: 14, 14
- Galactose metabolism: 12, 11
- Starch and sucrose metabolism: 11, 10
- Arginine and proline metabolism: 10, 8
- Pantothenate and CoA biosynthesis: 9, 6
- Terpenoid backbone biosynthesis: 9, 8
- Alanine, aspartate and glutamate metabolism: 8, 7
- Pentose and glucuronate interconversions: 8, 11
- Riboflavin metabolism: 8, 5
- Glycerophospholipid metabolism: 8, 9
- Pyruvate metabolism: 8, 8
- One carbon pool by folate: 8, 5
- Nicotinate and nicotinamide metabolism: 8, 7
- Peptidoglycan biosynthesis: 7, 4
- Lysine biosynthesis: 7, 5
- Naphthalene degradation: 7, 6
- Ubiquinone and other terpenoid-quinone biosynthesis: 7, 1
- Glyoxylate and dicarboxylate metabolism: 6, 6
- Propanoate metabolism: 6, 9
- Primary bile acid biosynthesis: 6, 2
- Vitamin B6 metabolism: 6, 4
- Fatty acid elongation: 6, 1
- Fructose and mannose metabolism: 6, 8
- Anthocyanin biosynthesis: 6, 1
- Folate biosynthesis: 6, 2
- Thiamine metabolism: 6, 6
- Tryptophan metabolism: 5, 2
- Cysteine and methionine metabolism: 5, 6
- Sphingolipid metabolism: 4, 3
- Atrazine degradation: 4, 3
- Geraniol degradation: 4, 2
- Retinol metabolism: 4, 6
- Histidine metabolism: 4, 4
- Tyrosine metabolism: 4, 7
- superpathway of chorismate metabolism: 3, 1
- Chloroalkane and chloroalkene degradation: 3, 6
- Drug metabolism - cytochrome P450: 3, 5
- Glutathione metabolism: 3, 3
- Valine, leucine and isoleucine degradation: 3, 1
- D-Glutamine and D-glutamate metabolism: 3, 3
- Limonene and pinene degradation: 2, 1
- Methane metabolism: 2, 4
- Taurine and hypotaurine metabolism: 2, 4
- Phenylalanine metabolism: 2, 4
- Fatty Acid Degradation: 2, 6
- Steroid biosynthesis: 2, 1
- Carbon fixation in photosynthetic organisms: 2, 3
- Ether lipid metabolism: 2, 1
- Ascorbate and aldarate metabolism: 2, 2
- Polycyclic aromatic hydrocarbon degradation: 2, 1
- Phenylalanine, tyrosine and tryptophan biosynthesis: 2, 1
- D-Alanine metabolism: 2, 2
- Carotenoid biosynthesis: 2, 2
- Glycerolipid metabolism: 2, 6
- Glycosphingolipid biosynthesis - ganglio series: 2, 2
- Benzoate degradation: 2, 2
- Fatty acid biosynthesis: 2, 0
- S-adenosyl-L-methionine cycle I: 1, 1
- (aminomethyl)phosphonate degradation: 1, 1
- beta-Alanine metabolism: 1, 2
- Phosphonate and phosphinate metabolism: 1, 1
- pyruvate fermentation to opines: 1, 1
- L-proline biosynthesis II (from arginine): 1, 1
- poly(ribitol phosphate) wall teichoic acid biosynthesis I (B. subtilis): 1, 1
- fructan biosynthesis: 1, 1
- glycerol degradation I: 1, 2
- citrate lyase activation: 1, 1
- Clavulanic acid biosynthesis: 1, 1
- Synthesis and degradation of ketone bodies: 1, 1
- succinoglycan biosynthesis: 1, 2
- Lysine degradation: 1, 0
- Flavone and flavonol biosynthesis: 1, 1
- Butanoate metabolism: 1, 1
- Streptomycin biosynthesis: 1, 2
- rubber biosynthesis: 1, 1
- Nitrogen metabolism: 1, 1
- sophoraflavanone G biosynthesis: 1, 1
- heterolactic fermentation: 1, 1
- ATP biosynthesis: 1, 5
- Citrate cycle (TCA cycle): 1, 1
- Lipopolysaccharide biosynthesis: 1, 1
- superpathway of methylglyoxal degradation: 1, 1
- aerobic respiration I (cytochrome c): 1, 1
- dibenzothiophene desulfurization: 1, 1
- lactose degradation II: 1, 1
- Cyanoamino acid metabolism: 1, 1
- Metabolism of xenobiotics by cytochrome P450: 1, 5
- L-methionine salvage from L-homocysteine: 1, 1
- vicianin bioactivation: 1, 1
- L-lysine biosynthesis V: 1, 1
- Drug metabolism - other enzymes: 1, 1
- C5-Branched dibasic acid metabolism: 1, 1
- sedoheptulose bisphosphate bypass: 1, 3
- pentose phosphate pathway (oxidative branch) I: 1, 1
- superpathway of pentose and pentitol degradation: 1, 3
- L-isoleucine degradation I: 1, 0
- enterobacterial common antigen biosynthesis: 1, 0
- L-leucine degradation I: 1, 0

Biomass reaction GramPositiveBiomass auto biomass: 41.2914 ATP + 0.00793966 NAD + 0.00793966 NADP + 0.00793966 CoA + 0.00793966 FAD + 0.00793966 Pyridoxal phosphate + 0.00793966 S-Adenosyl-L-methionine + 0.261005 L-Glutamate + 0.00793966 Heme + 0.00793966 Mn2+ + 0.409331 Glycine + 0.00793966 Zn2+ + 0.267561 L-Alanine + 0.0424026 GTP + 0.323695 L-Lysine + 0.148326 L-Aspartate + 0.00793966 GSH + 0.00793966 Sulfate + 0.193398 L-Arginine + 0.0261242 CTP + 0.261005 L-Glutamine + 0.216753 L-Serine + 0.00793966 TPP + 0.00793966 Cu2+ + 0.113498 L-Methionine + 0.0282247 UTP + 0.00793966 Ca2+ + 0.0544956 L-Tryptophan + 0.176189 L-Phenylalanine + 41.257 H+ + 0.11104 L-Tyrosine + 0.056954 L-Cysteine + 0.00793966 Tetrahydrofolate + 0.00793966 Cl- + 0.34746 L-Leucine + 0.0169917 dATP + 0.00793966 Putrescine + 0.0819482 L-Histidine + 0.161028 L-Proline + 0.148326 L-Asparagine + 0.00793966 Co2+ + 0.307716 L-Valine + 0.186842 L-Threonine + 0.00793966 Calomide + 0.00793966 10-Formyltetrahydrofolate + 0.00793966 K+ + 0.00793966 Riboflavin + 0.00988538 dGTP + 0.00793966 Mg + 0.00793966 Spermidine + 0.270429 L-Isoleucine + 0.00793966 5-Methyltetrahydrofolate + 0.00988538 dCTP + 0.0169917 TTP + 0.00793966 Siroheme + 0.00180606 Bactoprenyl diphosphate + 0.00793966 Fe2+ + 0.00793966 fe3 + 0.00180606 tcam + 0.00793966 ACP + 0.00793966 2-Demethylmenaquinone 8 + 0.00793966 Menaquinone 8 + 0.00858713 phosphatidylethanolamine dioctadecanoyl + 0.00858713 Phosphatidylglycerol dioctadecanoyl + 0.00793966 Ubiquinone-8 + 0.00180606 Peptidoglycan polymer (n subunits) + 0.00180606 glycerol teichoic acid (n=45), linked, unsubstituted + 0.00180606 glycerol teichoic acid (n=45), linked, D-ala substituted + 0.00180606 glycerol teichoic acid (n=45), linked, glucose substituted + 0.00858713 Diisoheptadecanoylphosphatidylethanolamine + 0.00858713 Dianteisoheptadecanoylphosphatidylethanolamine + 0.00858713 Diisoheptadecanoylphosphatidylglycerol + 0.00858713 Dianteisoheptadecanoylphosphatidylglycerol + 0.00180606 Stearoyllipoteichoic acid (n=24), linked, unsubstituted + 0.00180606 Isoheptadecanoyllipoteichoic acid (n=24), linked, unsubstituted + 0.00180606 Anteisoheptadecanoyllipoteichoic acid (n=24), linked, unsubstituted + 0.00180606 Stearoyllipoteichoic acid (n=24), linked, glucose substituted + 0.00180606 Isoheptadecanoyllipoteichoic acid (n=24), linked, glucose substituted + 0.00180606 Anteisoheptadecanoyllipoteichoic acid (n=24), linked, glucose substituted + 0.00180606 Stearoyllipoteichoic acid (n=24), linked, N-acetyl-D-glucosamine + 0.00180606 Isoheptadecanoyllipoteichoic acid (n=24), linked, N-acetyl-D-glucosamine + 0.00180606 Anteisoheptadecanoyllipoteichoic acid (n=24), linked, N-acetyl-D-glucosamine + 0.00180606 Stearoyllipoteichoic acid (n=24), linked, D-alanine substituted + 0.00180606 Isoheptadecanoyllipoteichoic acid (n=24), linked, D-alanine substituted + 0.00180606 Anteisoheptadecanoyllipoteichoic acid (n=24), linked, D-alanine substituted + 0.00858713 Stearoylcardiolipin (B. subtilis) + 0.00858713 Isoheptadecanoylcardiolipin (B. subtilis) + 0.00858713 Anteisoheptadecanoylcardiolipin (B. subtilis) + Protein biosynthesis + DNA replication + RNA transcription => 45.354 H2O + 41.257 ADP + 41.2491 Phosphate + 0.1849 PPi + 0.00793966 Dimethylbenzimidazole + 0.00793966 Cobinamide + Biomass + 0.00793966 apo-ACP + 0.00722423 Peptidoglycan polymer (n-1 subunits)